Glycosphingolipid biosynthesis-ganglio series in Homo sapiens
Subsystem of O_786 (SysBioChalmers/EnzymeConstrained_humanModels), a genome-scale metabolic model of Homo sapiens. It holds 20 reactions and 14 genes.

reaction | equation | compartment | EC | gene rule | PMID
(N-Acetylneuraminyl)-Galactosylglucosylceramide N-Acetylgalactosaminyltransferase | GD3 + UDP-N-acetyl-D-galactosamine → GD2 + H+ + UDP | cytosol | 2.4.1.92 | B4GALNT1 | -
Exo-Alpha-Sialidase | GQ1b + H2O → GT1b + N-acetylneuraminate | cytosol | 3.2.1.18 | NEU3 or NEU1 | -
HMR_0845 | GT1b + H2O → GD1b + N-acetylneuraminate | cytosol | 3.2.1.18 | NEU3 or NEU1 | -
Beta-Galactoside Alpha-2, 3-Sialyltransferase | CMP-N-acetylneuraminate + GD1b → CMP + GT1b + H+ | cytosol | 2.4.99.4 | ST3GAL1 or ST3GAL4 or ST3GAL2 | -
HMR 0848 | CMP-N-acetylneuraminate + GT1b → CMP + GQ1balpha + H+ | cytosol | 2.4.99.- | ST6GALNAC6 | -
Alpha-N-Acetylneuraminate Alpha-2, 8-Sialyltransferase | CMP-N-acetylneuraminate + GD3 → CMP + GT3 + H+ | cytosol | 2.4.99.8, 2.4.99.- | ST8SIA5 | -
(N-Acetylneuraminyl)-Galactosylglucosylceramide N-Acetylgalactosaminyltransferase | LacCer pool + UDP-N-acetyl-D-galactosamine → GA2 + H+ + UDP | cytosol | 2.4.1.92 | B4GALNT1 | -
Ganglioside Galactosyltransferase | GA2 + UDP-galactose → GA1 + H+ + UDP | cytosol | 2.4.1.62 | B3GALT4 | -
Beta-Galactoside Alpha-2, 3-Sialyltransferase | CMP-N-acetylneuraminate + GA1 → CMP + GM1b + H+ | cytosol | 2.4.99.4 | ST3GAL1 or ST3GAL4 or ST3GAL2 | -
HMR 0823 | CMP-N-acetylneuraminate + GM1b → CMP + GD1a + H+ | cytosol | 2.4.99.-, 2.4.99.7 | ST6GALNAC4 or ST6GALNAC6 | -
HMR_0838 | GD1a + H2O → GM1 + N-acetylneuraminate | cytosol | 3.2.1.18 | NEU3 or NEU1 | -
Beta-Galactoside Alpha-2, 3-Sialyltransferase | CMP-N-acetylneuraminate + GM1 → CMP + GD1a + H+ | cytosol | 2.4.99.4 | ST3GAL1 or ST3GAL4 or ST3GAL2 | -
Lactosylceramide Alpha-2, 3-Sialyltransferase | CMP-N-acetylneuraminate + GA1 → CMP + GM1 + H+ | cytosol | 2.4.99.9 | ST3GAL5 | -
Beta-N-Acetylhexosaminidase | GA2 + H2O → LacCer pool + N-acetylgalactosamine | cytosol | 3.2.1.52 | HEXB or HEXD or HEXA | -
Lactosylceramide Alpha-2, 3-Sialyltransferase | CMP-N-acetylneuraminate + LacCer pool → CMP + GM3 + H+ | cytosol | 2.4.99.9 | ST3GAL5 | -
Exo-Alpha-Sialidase | GM3 + H2O → LacCer pool + N-acetylneuraminate | cytosol | 3.2.1.18 | NEU3 or NEU1 | -
(N-Acetylneuraminyl)-Galactosylglucosylceramide N-Acetylgalactosaminyltransferase | GM3 + UDP-N-acetyl-D-galactosamine → GM2 + H+ + UDP | cytosol | 2.4.1.92 | B4GALNT1 | -
Beta-N-Acetylhexosaminidase | GM2 + H2O → GM3 + N-acetylgalactosamine | cytosol | 3.2.1.52 | HEXB or HEXD or HEXA | -
HMR_0850 | GM2 + H2O → GA2 + N-acetylneuraminate | cytosol | 3.2.1.18 | NEU3 or NEU1 | -
Lactosylceramide Alpha-2, 3-Sialyltransferase | CMP-N-acetylneuraminate + GA2 → CMP + GM2 + H+ | cytosol | 2.4.99.9 | ST3GAL5 | -

Genes: B4GALNT1, B3GALT4, ST3GAL1, ST3GAL4, ST3GAL2, ST3GAL5, HEXB, HEXD, HEXA, ST6GALNAC4, ST6GALNAC6, NEU3, NEU1, ST8SIA5